Nitrogen cycle - Labrys sp. KNU-23
KEGG pathway lne01310
Organism: Labrys sp. KNU-23 (Prokaryotes > Bacteria > Alphaproteobacteria > Labrys)
Derived from the reference map by orthology, which does not show that the pathway is active here.
Class: Pathway map

[Assimilatory nitrate reduction, nitrate => ammonia (module M00531, complete in this genome)]
(1) Nitrate => Nitrite. Nitrite + Acceptor + H2O <=> Nitrate + Reduced acceptor (R00798, EC 1.7.99.-). Catalysed by nitrate reductase / nitrite oxidoreductase, alpha subunit: FZC33_00040; nitrate reductase / nitrite oxidoreductase, beta subunit: narH (FZC33_00045); assimilatory nitrate reductase catalytic subunit: FZC33_21270; nitrate reductase gamma subunit: narI (FZC33_00055).
(2) Nitrite => Ammonia. Ammonia + 2 H2O + 6 Oxidized ferredoxin <=> Nitrite + 6 Reduced ferredoxin + 6 H+ (R00790, EC 1.7.7.1). Catalysed by ferredoxin-nitrite reductase: FZC33_21260. Alternatively: Ammonia + 3 NAD+ + 2 H2O <=> Nitrite + 3 NADH + 3 H+ (R00787, EC 1.7.1.4). Catalysed by nitrite reductase [NAD(P)H] large subunit: FZC33_21255. Alternatively: Ammonia + 3 NADP+ + 2 H2O <=> Nitrite + 3 NADPH + 3 H+ (R00789, EC 1.7.1.4). Catalysed by nitrite reductase [NAD(P)H] large subunit: FZC33_21255.

[Further reactions]
- Nitrate => Nitrite. Nitrate + Hydroquinone <=> Nitrite + Quinone + H2O (R09497, EC 1.7.5.1). Catalysed by nitrate reductase / nitrite oxidoreductase, alpha subunit: FZC33_00040; nitrate reductase / nitrite oxidoreductase, beta subunit: narH; nitrate reductase gamma subunit: narI.

[Modules complete in this genome]
- Assimilatory nitrate reduction, nitrate => ammonia (M00531)
